SRR9275062.asm1 (Gibbons-Lab/2021_microbiome_course_data): TCA cycle
Organism: an organism or community that the file does not name
4 reactions and 9 genes.
The model file names no subsystems; reactions are grouped by the subsystem or pathway that their identifiers have in BiGG, VMH, KEGG or MetaCyc, so a group may be only a fragment of its pathway.

- Fumarate + Menaquinol 6 → Menaquinone 6 + Succinate in the cytosol. FRD5 (EC 1.3.99.1), encoded by k141_104_232.
- 2-Oxoglutarate + CoA + Oxidized ferredoxin → H+ + CO2 + Reduced ferredoxin + Succinyl-CoA in the cytosol. 2-oxoglutarate synthase (rev) (EC 1.2.7.3), encoded by k141_104_100 and k141_104_101.
- ATP + Bicarbonate + Pyruvate → ADP + H+ + Oxaloacetate + Phosphate in the cytosol. Pyruvate carboxylase (EC 6.4.1.1), encoded by k141_12_31 or k141_43_2 or k141_6_9 or (k141_12_31 and k141_133_1) or (k141_12_31 and k141_43_3).
- Dihydrolipoamide + NAD+ → H+ + Lipoamide + NADH in the cytosol. Pyruvate dehydrogenase (dihydrolipoamide dehydrogenase) reversible (EC 1.8.1.4), encoded by k141_104_227.